One subsystem of AGORA2 Bacteroides vulgatus ERR2230095, a genome-scale metabolic model of Bacteroides vulgatus ERR2230095, version 2.01: 5 reactions and 6 genes.

1. 8-amino-7-oxononanoate synthase, EC 2.3.1.47
   L-alanine + proton + Pimeloyl-CoA <-> 8-Amino-7-oxononanoate + Carbon dioxide + Coenzyme A  (cytosol)
   Genes: ERR2230095.contigs.RAST.CDS.1689

2. adenosylmethionine-8-amino-7-oxononanoate transaminase, EC 2.6.1.62
   8-Amino-7-oxononanoate + S-Adenosyl-L-methionine <-> S-Adenosyl-4-methylthio-2-oxobutanoate + 7,8-Diaminononanoate  (cytosol)
   Genes: ERR2230095.contigs.RAST.CDS.1688

3. dethiobiotin synthase, EC 6.3.3.3
   ATP + Carbon dioxide + 7,8-Diaminononanoate -> ADP + Dethiobiotin + 3 proton + hydrogenphosphate  (cytosol)
   Genes: ERR2230095.contigs.RAST.CDS.1692

4. Biotin synthase, EC 2.8.1.6
   S-Adenosyl-L-methionine + Dethiobiotin + Sulfur -> Biotin + 5-Deoxyadenosine + proton + L-methionine  (cytosol)
   Genes: ERR2230095.contigs.RAST.CDS.1687

5. biotin-carboxyl-carrier-protein:carbon-dioxide ligase (ADP-forming)
   Holocarboxylase (biotin covalent bound to Lys residue of apoC) + ATP + Bicarbonate -> ADP + Carboxybiotin-carboxyl-carrier protein + proton + hydrogenphosphate  (cytosol)
   Genes: unknown genes and ERR2230095.contigs.RAST.CDS.679 and ERR2230095.contigs.RAST.CDS.678

Genes: ERR2230095.contigs.RAST.CDS.1688, ERR2230095.contigs.RAST.CDS.1689, ERR2230095.contigs.RAST.CDS.679, ERR2230095.contigs.RAST.CDS.678, ERR2230095.contigs.RAST.CDS.1687, ERR2230095.contigs.RAST.CDS.1692

Subsystem: Biotin metabolism